# Nucleotide metabolism - Candidatus Izimoplasma sp. HR1
KEGG pathway mbj01232
Organism: Candidatus Izimoplasma sp. HR1 (Prokaryotes > Bacteria > Mycoplasmatota > Izemoplasma)
Projected from a reference pathway through KEGG orthologs, so not all of it need apply to this organism.
Class: Pathway map

[Guanine ribonucleotide biosynthesis, IMP => GDP,GTP (module M00050, partly present)]
1) IMP => Xanthosine 5'-phosphate. IMP + NAD+ + H2O <=> Xanthosine 5'-phosphate + NADH + H+ (R01130, EC 1.1.1.205). Catalysed by IMP dehydrogenase: guaB (KQ51_00278).
2) Xanthosine 5'-phosphate => GMP. ATP + Xanthosine 5'-phosphate + Ammonia <=> AMP + Diphosphate + GMP (R01230, EC 6.3.5.2). Catalysed by GMP synthase (glutamine-hydrolysing): guaA (KQ51_00268). Alternatively: ATP + Xanthosine 5'-phosphate + L-Glutamine + H2O <=> AMP + Diphosphate + GMP + L-Glutamate (R01231, EC 6.3.5.2). Catalysed by GMP synthase (glutamine-hydrolysing): guaA.
3) GMP <=> GDP. ATP + GMP <=> ADP + GDP (R00332, EC 2.7.4.8). Catalysed by guanylate kinase: gmk_1 (KQ51_01738), gmk_2 (KQ51_01833).
4) GDP <=> GTP. Reaction R00330. No gene is listed for this step.

[Pyrimidine deoxyribonucleotide biosynthesis, UDP => dTTP (module M00938, partly present)]
1) UDP <=> dUDP. dUDP + Thioredoxin disulfide + H2O <=> Thioredoxin + UDP (R02018, EC 1.17.4.1). Catalysed by ribonucleoside-diphosphate reductase alpha chain: nrdZ (KQ51_00424).
2) dUDP <=> dUTP. Reaction R02331. No gene is listed for this step.
3) dUTP => dUMP. dUTP + H2O <=> dUMP + Diphosphate (R02100, EC 3.6.1.23). Catalysed by dUTP diphosphatase: dut (KQ51_00023).
4) dUMP => dTMP. dUMP + 5,10-Methylenetetrahydrofolate <=> Dihydrofolate + dTMP (R02101, EC 2.1.1.45). Catalysed by thymidylate synthase: thyA (KQ51_01281).
5) dTMP => dTDP. ATP + dTMP <=> ADP + dTDP (R02094, EC 2.7.4.9). Catalysed by dTMP kinase: tmk (KQ51_00182).
6) dTDP <=> dTTP. Reaction R02093. No gene is listed for this step.

[Adenine ribonucleotide biosynthesis, IMP => ADP,ATP (module M00049, partly present)]
1) IMP => N6-(1,2-Dicarboxyethyl)-AMP. GTP + IMP + L-Aspartate <=> GDP + Orthophosphate + N6-(1,2-Dicarboxyethyl)-AMP (R01135, EC 6.3.4.4). Catalysed by adenylosuccinate synthase: purA (KQ51_00398).
2) N6-(1,2-Dicarboxyethyl)-AMP => AMP. N6-(1,2-Dicarboxyethyl)-AMP <=> Fumarate + AMP (R01083, EC 4.3.2.2). Catalysed by adenylosuccinate lyase: purB (KQ51_00413).
3) AMP <=> ADP. ATP + AMP <=> 2 ADP (R00127, EC 2.7.4.3). Catalysed by adenylate kinase: adk (KQ51_00209).
4) ADP <=> ATP. Reaction R00331. No gene is listed for this step.

[Pyrimidine ribonucleotide biosynthesis, UMP => UDP/UTP,CDP/CTP (module M00052, partly present)]
1) UMP <=> UDP. ATP + UMP <=> ADP + UDP (R00158, EC 2.7.4.22). Catalysed by uridylate kinase: pyrH (KQ51_00013).
2) UDP <=> UTP. Reaction R00156. No gene is listed for this step.
3) UTP => CTP. ATP + UTP + Ammonia <=> ADP + Orthophosphate + CTP (R00571, EC 6.3.4.2). Catalysed by CTP synthase: pyrG (KQ51_00345). Alternatively: ATP + UTP + L-Glutamine + H2O <=> ADP + Orthophosphate + CTP + L-Glutamate (R00573, EC 6.3.4.2). Catalysed by CTP synthase: pyrG.
4) CTP <=> CDP. Reaction R00570. No gene is listed for this step.

[Guanine ribonucleotide degradation, GMP => Urate (module M00959, partly present)]
1) GMP => Guanosine. GMP + H2O <=> Guanosine + Orthophosphate (R01227, EC 3.1.3.5). Catalysed by 5'/3'-nucleotidase: surE (KQ51_00265); 5'-nucleotidase / UDP-sugar diphosphatase: yhcR (KQ51_01003).
2) Guanosine <=> Guanine. Guanosine + Orthophosphate <=> Guanine + alpha-D-Ribose 1-phosphate (R02147, EC 2.4.2.1). Catalysed by purine-nucleoside phosphorylase: punA (KQ51_00919); purine-nucleoside phosphorylase: deoD_2 (KQ51_01272).
3) Guanine => Xanthine. Reaction R01676. No gene is listed for this step.
4) Xanthine => Urate. Reaction R02103 or R02107. No gene is listed for this step.

[Further reactions]
- ADP => dADP. dADP + Thioredoxin disulfide + H2O <=> Thioredoxin + ADP (R02017, EC 1.17.4.1). Catalysed by ribonucleoside-diphosphate reductase alpha chain: nrdZ.
- GDP => dGDP. dGDP + Thioredoxin disulfide + H2O <=> GDP + Thioredoxin (R02019, EC 1.17.4.1). Catalysed by ribonucleoside-diphosphate reductase alpha chain: nrdZ.
- CDP => dCDP. dCDP + Thioredoxin disulfide + H2O <=> Thioredoxin + CDP (R02024, EC 1.17.4.1). Catalysed by ribonucleoside-diphosphate reductase alpha chain: nrdZ.
- IMP => Inosine. IMP + H2O <=> Inosine + Orthophosphate (R01126, EC 3.1.3.5). Catalysed by 5'/3'-nucleotidase: surE; 5'-nucleotidase / UDP-sugar diphosphatase: yhcR.
- AMP => Adenosine. AMP + H2O <=> Adenosine + Orthophosphate (R00183, EC 3.1.3.5). Catalysed by 5'/3'-nucleotidase: surE; 5'-nucleotidase / UDP-sugar diphosphatase: yhcR.
- Inosine <=> Hypoxanthine. Inosine + Orthophosphate <=> Hypoxanthine + alpha-D-Ribose 1-phosphate (R01863, EC 2.4.2.1). Catalysed by purine-nucleoside phosphorylase: punA; purine-nucleoside phosphorylase: deoD_2.
- Adenine <=> AMP. AMP + Diphosphate <=> Adenine + 5-Phospho-alpha-D-ribose 1-diphosphate (R00190, EC 2.4.2.7). Catalysed by adenine phosphoribosyltransferase: apt (KQ51_01145).
- Hypoxanthine => IMP. IMP + Diphosphate <=> Hypoxanthine + 5-Phospho-alpha-D-ribose 1-diphosphate (R01132, EC 2.4.2.8). Catalysed by hypoxanthine phosphoribosyltransferase: hpt (KQ51_00334).
- dGMP => Deoxyguanosine. dGMP + H2O <=> Deoxyguanosine + Orthophosphate (R01968, EC 3.1.3.5). Catalysed by 5'/3'-nucleotidase: surE; 5'-nucleotidase / UDP-sugar diphosphatase: yhcR.
- Deoxyguanosine <=> Guanine. Deoxyguanosine + Orthophosphate <=> Guanine + 2-Deoxy-D-ribose 1-phosphate (R01969, EC 2.4.2.1). Catalysed by purine-nucleoside phosphorylase: punA; purine-nucleoside phosphorylase: deoD_2.
- Guanine => GMP. GMP + Diphosphate <=> Guanine + 5-Phospho-alpha-D-ribose 1-diphosphate (R01229, EC 2.4.2.8). Catalysed by hypoxanthine phosphoribosyltransferase: hpt.
- dGMP <=> dGDP. ATP + dGMP <=> ADP + dGDP (R02090, EC 2.7.4.8). Catalysed by guanylate kinase: gmk_1, gmk_2.
- Uracil => UMP. UMP + Diphosphate <=> Uracil + 5-Phospho-alpha-D-ribose 1-diphosphate (R00966, EC 2.4.2.9). Catalysed by uracil phosphoribosyltransferase: upp (KQ51_00052); pyrimidine operon attenuation protein / uracil phosphoribosyltransferase: pyrR_1 (KQ51_00417), pyrR_2 (KQ51_01651).
- UMP => Uridine. UMP + H2O <=> Uridine + Orthophosphate (R00963, EC 3.1.3.5). Catalysed by 5'/3'-nucleotidase: surE; 5'-nucleotidase / UDP-sugar diphosphatase: yhcR.
- Uridine => UMP. ATP + Uridine <=> ADP + UMP (R00964, EC 2.7.1.48). Catalysed by uridine kinase: udk_2 (KQ51_01010), udk_3 (KQ51_01638), udk_4 (KQ51_01776).
- Uridine => UMP. GTP + Uridine <=> GDP + UMP (R00968, EC 2.7.1.48). Catalysed by uridine kinase: udk_2, udk_3, udk_4.
- Uridine <=> Uracil. Uridine + Orthophosphate <=> Uracil + alpha-D-Ribose 1-phosphate (R01876, EC 2.4.2.2). Catalysed by pyrimidine-nucleoside phosphorylase: pdp (KQ51_01284).
- CMP => Cytidine. CMP + H2O <=> Cytidine + Orthophosphate (R00511, EC 3.1.3.5). Catalysed by 5'/3'-nucleotidase: surE; 5'-nucleotidase / UDP-sugar diphosphatase: yhcR.
- Cytidine => CMP. ATP + Cytidine <=> ADP + CMP (R00513, EC 2.7.1.48). Catalysed by uridine kinase: udk_2, udk_3, udk_4.
- CMP <=> CDP. ATP + CMP <=> ADP + CDP (R00512, EC 2.7.4.25). Catalysed by CMP/dCMP kinase: cmk (KQ51_01479).
- Cytidine => CMP. GTP + Cytidine <=> GDP + CMP (R00517, EC 2.7.1.48). Catalysed by uridine kinase: udk_2, udk_3, udk_4.
- Cytidine => Uridine. Cytidine + H2O <=> Uridine + Ammonia (R01878, EC 3.5.4.5). Catalysed by cytidine deaminase: cdd (KQ51_01126).
- Cytidine <=> Cytosine. Cytidine + Orthophosphate <=> Cytosine + alpha-D-Ribose 1-phosphate (R02296, EC 2.4.2.2). Catalysed by pyrimidine-nucleoside phosphorylase: pdp.
- dCMP => dUMP. dCMP + H2O <=> dUMP + Ammonia (R01663, EC 3.5.4.12). Catalysed by dCMP deaminase: tadA_2 (KQ51_01158).
- dUMP => dUDP. ATP + dUMP <=> ADP + dUDP (R02098, EC 2.7.4.9). Catalysed by dTMP kinase: tmk.
- dUMP => Deoxyuridine. dUMP + H2O <=> Deoxyuridine + Orthophosphate (R02102, EC 3.1.3.5). Catalysed by 5'/3'-nucleotidase: surE; 5'-nucleotidase / UDP-sugar diphosphatase: yhcR.
- Deoxyuridine => dUMP. ATP + Deoxyuridine <=> ADP + dUMP (R02099, EC 2.7.1.21). Catalysed by thymidine kinase: tdk (KQ51_00315).
- dCMP => Deoxycytidine. dCMP + H2O <=> Deoxycytidine + Orthophosphate (R01664, EC 3.1.3.5). Catalysed by 5'/3'-nucleotidase: surE; 5'-nucleotidase / UDP-sugar diphosphatase: yhcR.
- dCMP <=> dCDP. ATP + dCMP <=> ADP + dCDP (R01665, EC 2.7.4.25). Catalysed by CMP/dCMP kinase: cmk.
- Deoxycytidine => Deoxyuridine. Deoxycytidine + H2O <=> Deoxyuridine + Ammonia (R02485, EC 3.5.4.5). Catalysed by cytidine deaminase: cdd.
- dTMP => Thymidine. dTMP + H2O <=> Thymidine + Orthophosphate (R01569, EC 3.1.3.5). Catalysed by 5'/3'-nucleotidase: surE; 5'-nucleotidase / UDP-sugar diphosphatase: yhcR.
- Thymidine => dTMP. ATP + Thymidine <=> ADP + dTMP (R01567, EC 2.7.1.21). Catalysed by thymidine kinase: tdk.
- Thymidine <=> Thymine. Thymidine + Orthophosphate <=> Thymine + 2-Deoxy-D-ribose 1-phosphate (R01570, EC 2.4.2.2). Catalysed by pyrimidine-nucleoside phosphorylase: pdp.
- dTTP => dTMP. dTTP + H2O <=> dTMP + Diphosphate (R11323, EC 3.6.1.-). Catalysed by nucleoside triphosphate pyrophosphatase: maf (KQ51_00331).
- Adenosine <=> Adenine. Adenosine + Orthophosphate <=> Adenine + alpha-D-Ribose 1-phosphate (R01561, EC 2.4.2.1). Catalysed by purine-nucleoside phosphorylase: punA; purine-nucleoside phosphorylase: deoD_2.
- Xanthine => Xanthosine 5'-phosphate. Xanthosine 5'-phosphate + Diphosphate <=> Xanthine + 5-Phospho-alpha-D-ribose 1-diphosphate (R02142, EC 2.4.2.8). Catalysed by hypoxanthine phosphoribosyltransferase: hpt.
- Xanthosine 5'-phosphate => Xanthosine. Xanthosine 5'-phosphate + H2O <=> Xanthosine + Orthophosphate (R02719, EC 3.1.3.5). Catalysed by 5'/3'-nucleotidase: surE; 5'-nucleotidase / UDP-sugar diphosphatase: yhcR.
- Xanthosine <=> Xanthine. Xanthosine + Orthophosphate <=> Xanthine + alpha-D-Ribose 1-phosphate (R02297, EC 2.4.2.1). Catalysed by purine-nucleoside phosphorylase: punA; purine-nucleoside phosphorylase: deoD_2.
- ATP => dATP. ATP + Formate <=> dATP + CO2 + H2O (R11634, EC 1.1.98.6). Catalysed by ribonucleoside-triphosphate reductase (formate): KQ51_00120.
- GTP => dGTP. GTP + Formate <=> dGTP + CO2 + H2O (R11633, EC 1.1.98.6). Catalysed by ribonucleoside-triphosphate reductase (formate): KQ51_00120.
- UTP => UMP. UTP + H2O <=> UMP + Diphosphate (R00662, EC 3.6.1.-). Catalysed by nucleoside triphosphate pyrophosphatase: maf.
- UTP => dUTP. UTP + Formate <=> dUTP + CO2 + H2O (R11635, EC 1.1.98.6). Catalysed by ribonucleoside-triphosphate reductase (formate): KQ51_00120.
- CTP => CMP. CTP + H2O <=> CMP + Diphosphate (R00515, EC 3.6.1.-). Catalysed by nucleoside triphosphate pyrophosphatase: maf.
- CTP => dCTP. CTP + Formate <=> dCTP + CO2 + H2O (R11636, EC 1.1.98.6). Catalysed by ribonucleoside-triphosphate reductase (formate): KQ51_00120.
- XTP => Xanthosine 5'-phosphate. XTP + H2O <=> Xanthosine 5'-phosphate + Diphosphate (R02720, EC 3.6.1.66). Catalysed by XTP/dITP diphosphohydrolase: KQ51_01469.
- dITP => 2'-Deoxyinosine 5'-phosphate. dITP + H2O <=> 2'-Deoxyinosine 5'-phosphate + Diphosphate (R03531, EC 3.6.1.66). Catalysed by XTP/dITP diphosphohydrolase: KQ51_01469.
- 2'-Deoxyinosine 5'-phosphate => Deoxyinosine. 2'-Deoxyinosine 5'-phosphate + H2O <=> Deoxyinosine + Orthophosphate (R12958, EC 3.1.3.5). Catalysed by 5'/3'-nucleotidase: surE; 5'-nucleotidase / UDP-sugar diphosphatase: yhcR.
- Deoxyinosine <=> Hypoxanthine. Deoxyinosine + Orthophosphate <=> Hypoxanthine + 2-Deoxy-D-ribose 1-phosphate (R02748, EC 2.4.2.1). Catalysed by purine-nucleoside phosphorylase: punA; purine-nucleoside phosphorylase: deoD_2.
- dAMP <=> dADP. ATP + dAMP <=> ADP + dADP (R01547, EC 2.7.4.3). Catalysed by adenylate kinase: adk.
- dAMP => Deoxyadenosine. dAMP + H2O <=> Deoxyadenosine + Orthophosphate (R02088, EC 3.1.3.5). Catalysed by 5'/3'-nucleotidase: surE; 5'-nucleotidase / UDP-sugar diphosphatase: yhcR.
- Deoxyadenosine <=> Adenine. Deoxyadenosine + Orthophosphate <=> Adenine + 2-Deoxy-D-ribose 1-phosphate (R02557, EC 2.4.2.1). Catalysed by purine-nucleoside phosphorylase: punA; purine-nucleoside phosphorylase: deoD_2.
